Methane metabolism in an organism or community that the file does not name
Subsystem of bin20.mdl (vicru93/Community-scale-metabolic-modelling-in-AD), a genome-scale metabolic model of an organism or community that the file does not name. It holds 3 reactions and 8 genes.
The model file names no subsystems; reactions are grouped by the subsystem or pathway that their identifiers have in BiGG, VMH, KEGG or MetaCyc, so a group may be only a fragment of its pathway.

1. ATP:D-fructose-6-phosphate 1-phosphotransferase, EC 2.7.1.11
   ATP + D-fructose-6-phosphate -> ADP + H+ + D-fructose-1,6-bisphosphate  (cytosol)
   Genes: Petrimonas_sp002356435.CDS.2008 and Petrimonas_sp002356435.CDS.2008_mRNA and Petrimonas_sp002356435.CDS.2085_mRNA and Petrimonas_sp002356435.CDS.2085 and Petrimonas_sp002356435.CDS.293 and Petrimonas_sp002356435.CDS.293_mRNA

2. Coenzyme B:coenzyme M:methanophenazine oxidoreductase, EC 1.8.98.1
   H+ + CoM-S-S-CoB + Dihydromethanophenazine <-> CoM + HTP + Methanophenazine  (cytosol)
   Genes: Petrimonas_sp002356435.CDS.756_mRNA and Petrimonas_sp002356435.CDS.756

3. S-(hydroxymethyl)glutathione synthase, EC 4.4.1.22
   GSH + Formaldehyde <-> S-(Hydroxymethyl)glutathione  (cytosol)

Genes: Petrimonas_sp002356435.CDS.2008, Petrimonas_sp002356435.CDS.2008_mRNA, Petrimonas_sp002356435.CDS.2085_mRNA, Petrimonas_sp002356435.CDS.2085, Petrimonas_sp002356435.CDS.293, Petrimonas_sp002356435.CDS.293_mRNA, Petrimonas_sp002356435.CDS.756_mRNA, Petrimonas_sp002356435.CDS.756